One subsystem of output_pathwaytools_LF82 (PaulineGHG/aucomana), a genome-scale metabolic model of an organism or community that the file does not name: 4 reactions and 3 genes.

1. glutamate 5-kinase
   L-glutamate + ATP → γ-L-glutamyl 5-phosphate + ADP  (cytosol)
   Genes: LF82_1727

2. Gamma-glutamyl phosphate reductase
   γ-L-glutamyl 5-phosphate + NADPH + H+ → NADP+ + L-glutamate-5-semialdehyde + phosphate  (cytosol)
   Genes: LF82_1726

3. L-glutamate 5-semialdehyde dehydratase (spontaneous)
   H+ + H2O + (S)-1-pyrroline-5-carboxylate ⇌ L-glutamate-5-semialdehyde  (cytosol)

4. Pyrroline-5-carboxylate reductase
   (S)-1-pyrroline-5-carboxylate + NAD(P)H + 2 H+ → L-proline + NAD(P)+  (cytosol)
   Genes: LF82_1728

Genes: LF82_1727, LF82_1726, LF82_1728

Subsystem: L-proline biosynthesis I